Reactions with no subsystem in an organism or community that the file does not name
Subsystem of bin_4_operams (gzampieri/coco_paper), a genome-scale metabolic model of an organism or community that the file does not name. It holds 8 reactions and 9 genes.

1. Cysteine transaminase irreversible (CYSTAi), EC 2.6.1.3
   L-Glutamate + Mercaptopyruvate -> 2-Oxoglutarate + L-Cysteine  (cytosol)
   Genes: bin_4_operams__13_16 or bin_4_operams__15_24

2. SCYSSL (SCYSSL_1)
   2 Reduced glutathione + S-Sulfo-L-cysteine <-> L-Cysteine + Oxidized glutathione + H+ + Sulfite  (cytosol)

3. Biomass reaction (Growth)
   0.000215957 10-Formyltetrahydrofolate + 0.497466 L-Alanine + 0.000215957 S-Adenosyl-L-methionine + 0.286451 L-Arginine + 0.233442 L-Asparagine + 0.233442 L-Aspartate + 52.4155 ATP + 0.00504062 Calcium + 0.00504062 Chloride + 0.000557809 CoA + 9.68419e-05 Co2+ + 0.129292 CTP + 0.000686609 Cu2+ + 0.0886878 L-Cysteine + 0.0253397 DATP + 0.0261638 DCTP + 0.0261638 DGTP + 0.0253397 DTTP + 0.000215957 FAD + 0.00650293 Fe2+ + 0.00756142 Fe3+ + 0.254849 L-Glutamine + 0.254849 L-Glutamate + 0.59329 Glycine + 0.208303 GTP + 47.0666 H2O + 0.0917461 L-Histidine + 0.281354 L-Isoleucine + 0.189029 Potassium + 0.436303 L-Leucine + 0.332324 L-Lysine + 0.148832 L-Methionine + 0.00840103 Magnesium + 0.000215957 5,10-Methylenetetrahydrofolate + 0.000669178 Mn2+ + 9.68419e-05 Menaquinol 8 + 0.00177318 NAD+ + 0.000432883 NADP+ + 0.179414 L-Phenylalanine + 0.214074 L-Proline + 0.000215957 Pyridoxal 5'-phosphate + 0.000215957 Riboflavin + 0.208977 L-Serine + 0.004201 Sulfate + 0.000215957 5,6,7,8-Tetrahydrofolate + 0.000215957 Thiamine diphosphate + 0.245675 L-Threonine + 0.0550478 L-Tryptophan + 0.133541 L-Tyrosine + 0.0968419 Undecaprenyl-diphospho-N-acetylmuramoyl-(N-acetylglucosamine)-L-ala-D-glu-meso-2,6-diaminopimeloyl-D-ala-D-ala + 0.139553 UTP + 0.409798 L-Valine + 0.000330231 Zinc -> 52.2462 ADP + 52.2462 H+ + 52.242 Phosphate + 0.749462 Diphosphate  (cytosol)

4. Glutaredoxin reductase (GRXR), EC 1.8.4.2
   Glutaredoxin (oxidized) + 2 Reduced glutathione -> Glutaredoxin (reduced) + Oxidized glutathione  (cytosol)
   Genes: bin_4_operams__8_16

5. Nicotinate phosphoribosyltransferase (NCTPPRT)
   Nicotinate D-ribonucleotide + Diphosphate <-> H+ + Nicotinate + 5-Phospho-alpha-D-ribose 1-diphosphate  (cytosol)

6. NADH oxidase (NOX), EC 1.6.3.3
   H+ + NADH + O2 -> Hydrogen peroxide + NAD+  (cytosol)
   Genes: bin_4_operams__4_11 and bin_4_operams__4_12

7. Phosphoglycerate mutase (PGM_1), EC 5.4.2.12
   3-Phospho-D-glycerate <-> D-Glycerate 2-phosphate  (cytosol)

8. Pyruvate synthase (POR_2)
   CoA + Pyruvate + Ferredoxin (oxidized form 4:2) <-> Acetyl-CoA + CO2 + H+ + Ferredoxin (reduced form 4:2)  (cytosol)
   Genes: bin_4_operams__6_44 and bin_4_operams__6_45 and bin_4_operams__6_46 and bin_4_operams__6_47

Genes: bin_4_operams__13_16, bin_4_operams__15_24, bin_4_operams__8_16, bin_4_operams__4_11, bin_4_operams__4_12, bin_4_operams__6_44, bin_4_operams__6_45, bin_4_operams__6_46, bin_4_operams__6_47